Genome-scale model of Yarrowia lipolytica W29 (yhong075-sketch/iyali26_gem): Cysteine and methionine metabolism
Organism: Yarrowia lipolytica
28 reactions and 29 genes.

reaction | equation | compartment | EC | gene rule | PMID
R401: homoserine O-trans-acetylase | acetyl-CoA + L-homoserine → CoA + O-acetyl-L-homoserine | cytoplasm | 2.3.1.31 | YALI1_C33270g [YALI1C33270g] or COBRAProtein427 [YALI1E01235g] | -
R246: cystathionine gamma-synthase | L-cysteine + O-acetyl-L-homoserine → acetate + L-cystathionine | cytoplasm | 2.5.1.48 | YALI1_D21408g [YALI1D21408g] | -
R243: cystathionine b-lyase | H2O + L-cystathionine → pyruvate + ammonium + L-homocysteine | cytoplasm | 4.4.1.8, 4.4.1.13 | YALI1_D00614g [YALI1D00614g] | -
R65: 5-methyltetrahydropteroyltriglutamate-homocysteine S-methyltransferase | 5-methyltetrahydropteroyltri-L-glutamic acid + L-homocysteine → L-methionine + tetrahydropteroyltri-L-glutamic acid | cytoplasm | 2.1.1.14 | COBRAProtein64 [YALI1E15659g] | -
R544: methionine adenosyltransferase | H2O + L-methionine + ATP + H+_p+1 → phosphate + diphosphate + S-adenosyl-L-methionine | cytoplasm | 2.5.1.6 | YALI1_B19079g [YALI1B19079g] | -
R118: adenosylmethionine decarboxylase | S-adenosyl-L-methionine → CO2 + S-adenosylmethioninamine | cytoplasm | 4.1.1.50 | COBRAProtein106 [YALI1D09712g] or YALI1_E24149g [YALI1E24149g] | -
R728: spermidine synthase | S-adenosylmethioninamine + putrescine → 3 H+_p+1 + 5'-S-methyl-5'-thioadenosine + spermidine | cytoplasm | 2.5.1.16 | YALI1_E05701g [YALI1E05701g] or YALI1_E39295g [YALI1E39295g] | -
R23: 2-keto-4-methylthiobutyrate transamination | 4-methylthio-2-oxobutanoate + L-glutamate + H+_p+1 → 2-oxoglutarate + L-methionine | cytoplasm | 2.6.1.57 | - | -
R2196: 3-sulfino-L-alanine:2-oxoglutarate aminotransferase | H+_p+1 + 2-oxoglutarate + 3-Sulfino-L-alanine → L-glutamate + 3-Sulfinylpyruvate | cytoplasm | 2.6.1.1 | YALI1_B03198g [YALI1B03198g] or YALI1_F36966g [YALI1F36966g] | -
R2197: NO NAME | H2O + 3-Sulfinylpyruvate → pyruvate + H+_p+1 + sulphite | cytoplasm | - | - | -
R67: 5-methylthioribose-1-phosphate isomerase | S-methyl-5-thio-alpha-D-ribose 1-phosphate + 2 H+_p+1 ⇌ S-methyl-5-thio-D-ribulose 1-phosphate | cytoplasm | 5.3.1.23 | COBRAProtein66 [YALI1A16642g] | -
R66: 5-methylthio-5-deoxy-D-ribulose 1-phosphate dehydratase | S-methyl-5-thio-D-ribulose 1-phosphate → 5-(methylsulfanyl)-2,3-dioxopentyl phosphate + H2O + 2 H+_p+1 | cytoplasm | 4.2.1.109 | COBRAProtein65 [YALI1C28497g] | -
R247: cysteine synthase | hydrogen sulfide + O-acetyl-L-serine + H+_p+1 → acetate + L-cysteine | cytoplasm | 2.5.1.47 | COBRAProtein257 [YALI1E10364g] or YALI1_F18920g [YALI1F18920g] or YALI1_D33380g [YALI1D33380g] | -
R606: O-succinylhomoserine lyase (L-cysteine) | L-cysteine + O-succinyl-L-homoserine ⇌ L-cystathionine + succinate | cytoplasm | 2.5.1.48, 4.4.1.1, 4.4.1.13 | YALI1_D00614g [YALI1D00614g] or YALI1_F08705g [YALI1F08705g] | -
R2195: L-Cysteine:oxygen oxidoreductase | oxygen + L-cysteine → H+_p+1 + 3-Sulfino-L-alanine | cytoplasm | 1.13.11.20 | COBRAProtein1042 [YALI1F15367g] | -
R605: O-acetylhomoserine (thiol)-lyase | O-acetyl-L-homoserine + hydrogen sulfide + H+_p+1 → L-homocysteine + acetate | cytoplasm | 2.5.1.49 | YALI1_D33380g [YALI1D33380g] | -
R397: homocysteine S-methyltransferase | L-homocysteine + S-adenosyl-L-methionine → L-methionine + S-adenosyl-L-homocysteine + H+_p+1 | cytoplasm | 2.1.1.10, 2.1.1.- | YALI1_F32969g [YALI1F32969g] | -
R117: adenosylhomocysteinase | H2O + S-adenosyl-L-homocysteine → L-homocysteine + adenosine | cytoplasm | 3.3.1.1, 3.13.2.1 | YALI1_F15517g [YALI1F15517g] | -
R2199: L-Cysteine:2-oxoglutarate aminotransferase | 2-oxoglutarate + L-cysteine ⇌ L-glutamate + Mercaptopyruvate | cytoplasm | 2.6.1.1 | YALI1_B03198g [YALI1B03198g] or YALI1_F36966g [YALI1F36966g] | -
R2203: 3-Mercaptopyruvate:cyanide sulfurtransferase | sulphite + Mercaptopyruvate → pyruvate + Thiosulfate | cytoplasm | 2.8.1.2 | YALI1_F30877g [YALI1F30877g] | -
R2198: O3-acetyl-L-serine:thiosulfate 2-amino-2-carboxyethyltransferase (reducing, L-cysteine-forming); O3-acetyl-L-serine acetate-lyase (thiosulfate-reducing, L-cysteine-forming) | O-acetyl-L-serine + Thiosulfate + Thioredoxin → H+_p+1 + acetate + L-cysteine + sulphite + Thioredoxin disulfide | cytoplasm | 2.5.1.47 | YALI1_D33380g [YALI1D33380g] or COBRAProtein257 [YALI1E10364g] or YALI1_F18920g [YALI1F18920g] | -
R10: 2,3-diketo-5-methylthio-1-phosphopentane degradation reaction | 5-(methylsulfanyl)-2,3-dioxopentyl phosphate + 3 H2O → 3 H+_p+1 + 4-methylthio-2-oxobutanoate + formate + phosphate | cytoplasm | 1.13.11.54, 1.13.11.53, 3.1.3.77 | COBRAProtein11 [YALI1A14287g] and COBRAProtein12 [YALI1D20706g] | -
R55: 5'-methylthioadenosine phosphorylase | phosphate + 5'-S-methyl-5'-thioadenosine → adenine + S-methyl-5-thio-alpha-D-ribose 1-phosphate + 2 H+_p+1 | cytoplasm | 2.4.2.28 | COBRAProtein56 [YALI1B17871g] | -
R604: O-acetylhomoserine (thiol)-lyase | O-acetyl-L-homoserine + methanethiol → L-methionine + acetate | cytoplasm | 2.5.1.49 | YALI1_D33380g [YALI1D33380g] | -
R721: serine O-acetyltransferase | acetyl-CoA + L-serine → CoA + O-acetyl-L-serine | cytoplasm | 2.3.1.30 | - | -
R1899: O-succinylhomoserine lyase (elimination) | O-succinyl-L-homoserine + H2O → ammonium + 2-oxobutanoate + succinate | cytoplasm | 2.5.1.48 | YALI1_C30440g [YALI1C30440g] or YALI1_D21408g [YALI1D21408g] | - Closed in the default model.
R1942: L-Serine hydro-lyase | L-serine → H2O + dehydroalanine | cytoplasm | 4.3.1.17 | COBRAProtein470 [YALI1E12987g] or YALI1_B21155g [YALI1B21155g] | -
R2204: L-methionine:oxidized-thioredoxin S-oxidoreductase | Thioredoxin + L-Methionine S-oxide → H2O + L-methionine + Thioredoxin disulfide | cytoplasm | 1.8.4.13, 1.8.4.14 | YALI1_F32534g [YALI1F32534g] | -